# Cardiolipin Biosynthesis CL(16:0/18:1(9Z)/18:1(11Z)/18:2(9Z,12Z)) (SMP0077421, PW078437)

Organism: Bos taurus
Category: Metabolic

## Summary
Cardiolipin (CL) is an important component of the inner mitochondrial membrane where it constitutes about 20% of the total lipid composition. It is essential for the optimal function of numerous enzymes that are involved in mitochondrial energy metabolism. (Wikipedia) Cardiolipin biosynthesis occurs mainly in the mitochondria, but there also exists an alternative synthesis route for CDP-diacylglycerol that takes place in the endoplasmic reticulum. This second route may supplement this pathway. All membrane-localized enzymes are coloured dark green in the image. First, dihydroxyacetone phosphate (or glycerone phosphate) from glycolysis is used by the cytosolic enzyme glycerol-3-phosphate dehydrogenase [NAD(+)] to synthesize sn-glycerol 3-phosphate. Second, the mitochondrial outer membrane enzyme glycerol-3-phosphate acyltransferase esterifies an acyl-group to the sn-1 position of sn-glycerol 3-phosphate to form 1-acyl-sn-glycerol 3-phosphate (lysophosphatidic acid or LPA). Third, the enzyme 1-acyl-sn-glycerol-3-phosphate acyltransferase converts LPA into phosphatidic acid (PA or 1,2-diacyl-sn-glycerol 3-phosphate) by esterifying an acyl-group to the sn-2 position of the glycerol backbone. PA is then transferred to the inner mitochondrial membrane to continue cardiolipin synthesis. Fourth, magnesium-dependent phosphatidate cytidylyltransferase catalyzes the conversion of PA into CDP-diacylglycerol. Fifth, CDP-diacylglycerol--glycerol-3-phosphate 3-phosphatidyltransferase synthesizes phosphatidylglycerophosphate (PGP). Sixth, phosphatidylglycerophosphatase and protein-tyrosine phosphatase dephosphorylates PGP to form phosphatidylglycerol (PG). Last, cardiolipin synthase catalyzes the synthesis of cardiolipin by transferring a phosphatidyl group from a second CDP-diacylglycerol to PG. It requires a divalent metal cation cofactor.

## Proteins
Glycerol-3-phosphate dehydrogenase [NAD(+)], cytoplasmic (GPD1, Q5EA88); Phosphatidate cytidylyltransferase 2 (CDS2, A0JNC1); Dihydroxyacetone phosphate acyltransferase (GNPAT, A4IF87); CDP-diacylglycerol--glycerol-3-phosphate 3-phosphatidyltransferase, mitochondrial (PGS1, Q2KJ28); CRLS1 protein (CRLS1, A5PJS7); Protein tyrosine phosphatase, mitochondrial 1 (PTPMT1, Q2NKZ7); 1-acyl-sn-glycerol-3-phosphate acyltransferase delta (AGPAT4, Q5E9R2)

## Metabolites
CDP-DG(16:0/18:1(9Z)); CDP-DG(18:1(11Z)/18:2(9Z,12Z)); CL(16:0/18:1(9Z)/18:1(11Z)/18:2(9Z,12Z)); Coenzyme A; Cytidine monophosphate; Cytidine triphosphate; Dihydroxyacetone phosphate; Glycerol 3-phosphate; Hydrogen Ion; LPA(16:0/0:0); NAD; NADH; Oleoyl-CoA; PA(16:0/18:1(9Z)); PG(16:0/18:1(9Z)); PGP(16:0/18:1(9Z)); Palmityl-CoA; Phosphate; Pyrophosphate; Water

## Reactions
1. NADH + Dihydroxyacetone phosphate + Hydrogen Ion => NAD + Glycerol 3-phosphate; catalyst: Glycerol-3-phosphate dehydrogenase [NAD(+)], cytoplasmic (GPD1)
2. Palmityl-CoA + Glycerol 3-phosphate => Coenzyme A + LPA(16:0/0:0); catalyst: Dihydroxyacetone phosphate acyltransferase (GNPAT)
3. Oleoyl-CoA + LPA(16:0/0:0) => Coenzyme A + PA(16:0/18:1(9Z)); catalyst: 1-acyl-sn-glycerol-3-phosphate acyltransferase delta (AGPAT4)
4. Transport: PA(16:0/18:1(9Z)) [Mitochondrial Outer Membrane] => PA(16:0/18:1(9Z)) [Mitochondrial Inner Membrane]
5. PA(16:0/18:1(9Z)) + Cytidine triphosphate => CDP-DG(16:0/18:1(9Z)) + Pyrophosphate; catalyst: Phosphatidate cytidylyltransferase 2 (CDS2); EC 2.7.7.41
6. CDP-DG(16:0/18:1(9Z)) + Glycerol 3-phosphate => Cytidine monophosphate + PGP(16:0/18:1(9Z)); catalyst: CDP-diacylglycerol--glycerol-3-phosphate 3-phosphatidyltransferase, mitochondrial (PGS1); EC 2.7.8.5
7. Water + PGP(16:0/18:1(9Z)) => PG(16:0/18:1(9Z)) + Phosphate; catalyst: Protein tyrosine phosphatase, mitochondrial 1 (PTPMT1)
8. PG(16:0/18:1(9Z)) + CDP-DG(18:1(11Z)/18:2(9Z,12Z)) => CL(16:0/18:1(9Z)/18:1(11Z)/18:2(9Z,12Z)) + Cytidine monophosphate; catalyst: CRLS1 protein (CRLS1)

## Linked pathways
Glycolysis via Dihydroxyacetone phosphate